Cardiolipin Biosynthesis CL(22:5(4Z,7Z,10Z,13Z,16Z)/22:5(4Z,7Z,10Z,13Z,16Z)/18:4(6Z,9Z,12Z,15Z)/18:1(9Z)) (SMP0254160)

Organism: Homo sapiens
Category: Metabolite Pathway / Metabolic

Description:
Cardiolipin (CL) is an important component of the inner mitochondrial membrane where it constitutes about 20% of the total lipid composition. It is essential for the optimal function of numerous enzymes that are involved in mitochondrial energy metabolism (Wikipedia). Cardiolipin biosynthesis occurs mainly in the mitochondria, but there also exists an alternative synthesis route for CDP-diacylglycerol that takes place in the endoplasmic reticulum. This second route may supplement this pathway. All membrane-localized enzymes are coloured dark green in the image. First, dihydroxyacetone phosphate (or glycerone phosphate) from glycolysis is used by the cytosolic enzyme glycerol-3-phosphate dehydrogenase [NAD(+)] to synthesize sn-glycerol 3-phosphate. Second, the mitochondrial outer membrane enzyme glycerol-3-phosphate acyltransferase esterifies an acyl-group to the sn-1 position of sn-glycerol 3-phosphate to form 1-acyl-sn-glycerol 3-phosphate (lysophosphatidic acid or LPA). Third, the enzyme 1-acyl-sn-glycerol-3-phosphate acyltransferase converts LPA into phosphatidic acid (PA or 1,2-diacyl-sn-glycerol 3-phosphate) by esterifying an acyl-group to the sn-2 position of the glycerol backbone. PA is then transferred to the inner mitochondrial membrane to continue cardiolipin synthesis. Fourth, magnesium-dependent phosphatidate cytidylyltransferase catalyzes the conversion of PA into CDP-diacylglycerol. Fifth, CDP-diacylglycerol--glycerol-3-phosphate 3-phosphatidyltransferase synthesizes phosphatidylglycerophosphate (PGP). Sixth, phosphatidylglycerophosphatase and protein-tyrosine phosphatase dephosphorylates PGP to form phosphatidylglycerol (PG). Last, cardiolipin synthase catalyzes the synthesis of cardiolipin by transferring a phosphatidyl group from a second CDP-diacylglycerol to PG. It requires a divalent metal cation cofactor.

Reactions among these elements:
1. Dihydroxyacetone phosphate + NADH => Glycerol 3-phosphate + NAD; enzyme: Glycerol-3-phosphate dehydrogenase [NAD(+)], cytoplasmic (GPD1)
2. Osbondoyl-CoA + Glycerol 3-phosphate => Coenzyme A + LysoPA(22:5(4Z,7Z,10Z,13Z,16Z)/0:0); enzyme: Glycerol-3-phosphate acyltransferase (GPAM)
3. LysoPA(22:5(4Z,7Z,10Z,13Z,16Z)/0:0) + Osbondoyl-CoA => PA(22:5(4Z,7Z,10Z,13Z,16Z)/22:5(4Z,7Z,10Z,13Z,16Z)) + Coenzyme A; enzyme: 1-Acyl-sn-glycerol-3-phosphate acyltransferase epsilon (AGPAT5)
4. Cytidine triphosphate + PA(22:5(4Z,7Z,10Z,13Z,16Z)/22:5(4Z,7Z,10Z,13Z,16Z)) => Pyrophosphate + CDP-DG(22:5(4Z,7Z,10Z,13Z,16Z)/22:5(4Z,7Z,10Z,13Z,16Z)); enzyme: Phosphatidate cytidylyltransferase 2 (CDS2)
5. CDP-DG(22:5(4Z,7Z,10Z,13Z,16Z)/22:5(4Z,7Z,10Z,13Z,16Z)) + Glycerol 3-phosphate => PGP(22:5(4Z,7Z,10Z,13Z,16Z)/22:5(4Z,7Z,10Z,13Z,16Z)) + Cytidine monophosphate; enzyme: CDP-diacylglycerol--glycerol-3-phosphate 3-phosphatidyltransferase, mitochondrial (PGS1)

Proteins:
Glycerol-3-phosphate dehydrogenase [NAD(+)], cytoplasmic (GPD1, P21695); 1-Acyl-sn-glycerol-3-phosphate acyltransferase epsilon (AGPAT5, Q9NUQ2); Phosphatidate cytidylyltransferase 2 (CDS2, O95674); CDP-diacylglycerol--glycerol-3-phosphate 3-phosphatidyltransferase, mitochondrial (PGS1, Q32NB8); Phosphatidylglycerophosphatase and protein-tyrosine phosphatase 1 (PTPMT1, Q8WUK0); Cardiolipin synthase (CRLS1, Q9UJA2); Glycerol-3-phosphate acyltransferase

Genes in the diagram:
GPAM

Metabolites:
CDP-DG(22:5(4Z,7Z,10Z,13Z,16Z)/22:5(4Z,7Z,10Z,13Z,16Z)); Coenzyme A; Cytidine monophosphate; Cytidine triphosphate; Dihydroxyacetone phosphate; Glycerol 3-phosphate; Hydrogen Ion; LysoPA(22:5(4Z,7Z,10Z,13Z,16Z)/0:0); NAD; NADH; Osbondoyl-CoA; PA(22:5(4Z,7Z,10Z,13Z,16Z)/22:5(4Z,7Z,10Z,13Z,16Z)); PG(16:0/16:0); PGP(22:5(4Z,7Z,10Z,13Z,16Z)/22:5(4Z,7Z,10Z,13Z,16Z)); Phosphate; Pyrophosphate; Water

References:
PMID 16678169, PMID 21173190, PMID 22409430, PMID 18238778, PMID 24549054, PMID 7772607, PMID 14702039, PMID 17974005